ASYN (opencobra/COBRA.papers): Heme synthesis
Organism: Homo sapiens
9 reactions and 7 genes.

reaction | equation | compartment | EC | gene rule | PMID
5-Aminolevulinate Mitochondrial Transport | 5-Amino-4-Oxopentanoate [cytosol] <=> 5-Amino-4-Oxopentanoate [mitochondrion] | several | - | - | 10558864
Porphobilinogen Synthase | 2 5-Amino-4-Oxopentanoate => 2 H2O + H+ + Porphobilinogen | cytosol | 4.2.1.24 | ALAD or ALAD | -
Hydroxymethylbilane Synthase | H2O + 4 Porphobilinogen => 4 Ammonium + Hydroxymethylbilane | cytosol | 4.3.1.8 | HMBS | 2875434
Uroporphyrinogen-Iii Synthase | Hydroxymethylbilane => H2O + Uroporphyrinogen Iii | cytosol | 4.2.1.75 | UROS | 3174619
Uroporphyrinogen Decarboxylase (Uroporphyrinogen Iii) | 4 H+ + Uroporphyrinogen Iii => 4 CO2 + Coproporphyrinogen Iii | cytosol | 4.1.1.37 | UROD | 3015909
Coproporphyrinogen Oxidase (O2 Required) | Oxygen + 2 H+ + Coproporphyrinogen Iii => 2 H2O + 2 CO2 + Protoporphyrinogen Ix | cytosol | 1.3.3.3 | CPOX | 8407975
Protoporphyrinogen Ix Mitochondrial Transport | Protoporphyrinogen Ix [cytosol] <=> Protoporphyrinogen Ix [mitochondrion] | several | - | - | 14623258
Protoporphyrinogen Oxidase, Mitochondrial | 3 Oxygen + 2 Protoporphyrinogen Ix => 6 H2O + 2 Protoporphyrin | mitochondrion | 1.3.3.4 | PPOX | 8771201
Ferrochelatase, Mitochondrial | Iron (Fe2+) + Protoporphyrin => 2 H+ + Protoheme | mitochondrion | 4.99.1.1 | FECH or FECH | 7983009

Genes: FECH, PPOX, CPOX, HMBS, ALAD, UROS, UROD